Pathway: Biosynthesis of cofactors - Alteromonas mediterranea UM7 (part 2 of 2)
KEGG pathway amai01240
Organism: Alteromonas mediterranea UM7 (Prokaryotes > Bacteria > other Gammaproteobacteria > Alteromonas)
Genes are placed on KEGG's reference pathway by orthology. The organism may not use every step.

Lipoic acid biosynthesis, plants and bacteria, octanoyl-ACP => dihydrolipoyl-E2/H (module M00881, complete in this genome):
2) [Lipoyl-carrier protein E2]-N6-octanoyl-L-lysine => Enzyme N6-(dihydrolipoyl)lysine. [Lipoyl-carrier protein E2]-N6-octanoyl-L-lysine + [Fe-S] cluster scaffold protein carrying a [4Fe-4S]2+ cluster + 2 S-Adenosyl-L-methionine + 2 Reduced [2Fe-2S] ferredoxin + 8 H+ <=> Enzyme N6-(dihydrolipoyl)lysine + [Fe-S] cluster scaffold protein + 2 Hydrogen sulfide + 4 Fe2+ + 2 L-Methionine + 2 5'-Deoxyadenosine + 2 Oxidized [2Fe-2S] ferredoxin (R12423, EC 2.8.1.8). Catalysed by lipoyl synthase: I635_09710.
3) From the substrate of step 1: Octanoyl-[acp] => [Glycine cleavage system H]-N6-octanoyl-L-lysine. Octanoyl-[acp] + Glycine cleavage system H <=> [Glycine cleavage system H]-N6-octanoyl-L-lysine + Acyl-carrier protein (R12428, EC 2.3.1.181). Catalysed by lipoyl(octanoyl) transferase: I635_09715.
4) [Glycine cleavage system H]-N6-octanoyl-L-lysine => Dihydrolipoylprotein. [Glycine cleavage system H]-N6-octanoyl-L-lysine + [Fe-S] cluster scaffold protein carrying a [4Fe-4S]2+ cluster + 2 S-Adenosyl-L-methionine + 2 Reduced [2Fe-2S] ferredoxin + 8 H+ <=> Dihydrolipoylprotein + [Fe-S] cluster scaffold protein + 2 Hydrogen sulfide + 4 Fe2+ + 2 L-Methionine + 2 5'-Deoxyadenosine + 2 Oxidized [2Fe-2S] ferredoxin (R12424, EC 2.8.1.8). Catalysed by lipoyl synthase: I635_09710.

Glutathione biosynthesis, glutamate => glutathione (module M00118, complete in this genome):
1) L-Glutamate => gamma-L-Glutamyl-L-cysteine. ATP + L-Glutamate + L-Cysteine <=> ADP + Orthophosphate + gamma-L-Glutamyl-L-cysteine (R00894, EC 6.3.2.2). Catalysed by glutamate---cysteine ligase: I635_06340.
2) gamma-L-Glutamyl-L-cysteine => Glutathione. ATP + gamma-L-Glutamyl-L-cysteine + Glycine <=> ADP + Orthophosphate + Glutathione (R00497, EC 6.3.2.3). Catalysed by glutathione synthase: I635_15235.

Pimeloyl-ACP biosynthesis, BioC-BioH pathway, malonyl-ACP => pimeloyl-ACP (module M00572, partly present):
1) Malonyl-[acyl-carrier protein] => Malonyl-[acp] methyl ester. S-Adenosyl-L-methionine + Malonyl-[acyl-carrier protein] <=> S-Adenosyl-L-homocysteine + Malonyl-[acp] methyl ester (R09543, EC 2.1.1.197). Catalysed by malonyl-CoA O-methyltransferase: I635_07165.
2) Malonyl-[acp] methyl ester => 3-Ketoglutaryl-[acp] methyl ester. Malonyl-[acp] methyl ester + Malonyl-[acyl-carrier protein] <=> 3-Ketoglutaryl-[acp] methyl ester + CO2 + Acyl-carrier protein (R10115, EC 2.3.1.179, 2.3.1.41). Catalysed by 3-oxoacyl-[acyl-carrier-protein] synthase I: I635_12685; 3-oxoacyl-[acyl-carrier-protein] synthase II: I635_09095.
3) 3-Ketoglutaryl-[acp] methyl ester => 3-Hydroxyglutaryl-[acp] methyl ester. 3-Ketoglutaryl-[acp] methyl ester + NADPH + H+ <=> 3-Hydroxyglutaryl-[acp] methyl ester + NADP+ (R10116, EC 1.1.1.100). Catalysed by 3-oxoacyl-[acyl-carrier protein] reductase: I635_05155, I635_09085.
4) 3-Hydroxyglutaryl-[acp] methyl ester => Enoylglutaryl-[acp] methyl ester. 3-Hydroxyglutaryl-[acp] methyl ester <=> Enoylglutaryl-[acp] methyl ester + H2O (R10117, EC 4.2.1.59). Catalysed by 3-hydroxyacyl-[acyl-carrier-protein] dehydratase: fabZ (I635_04850).
5) Enoylglutaryl-[acp] methyl ester => Glutaryl-[acp] methyl ester. Reaction R10118. No gene is listed for this step.
6) Glutaryl-[acp] methyl ester => 3-Ketopimeloyl-[acp] methyl ester. Glutaryl-[acp] methyl ester + Malonyl-[acyl-carrier protein] <=> 3-Ketopimeloyl-[acp] methyl ester + CO2 + Acyl-carrier protein (R10119, EC 2.3.1.179, 2.3.1.41). Catalysed by 3-oxoacyl-[acyl-carrier-protein] synthase I: I635_12685; 3-oxoacyl-[acyl-carrier-protein] synthase II: I635_09095.
7) 3-Ketopimeloyl-[acp] methyl ester => 3-Hydroxypimeloyl-[acp] methyl ester. 3-Ketopimeloyl-[acp] methyl ester + NADPH + H+ <=> 3-Hydroxypimeloyl-[acp] methyl ester + NADP+ (R10120, EC 1.1.1.100). Catalysed by 3-oxoacyl-[acyl-carrier protein] reductase: I635_05155, I635_09085.
8) 3-Hydroxypimeloyl-[acp] methyl ester => Enoylpimeloyl-[acp] methyl ester. 3-Hydroxypimeloyl-[acp] methyl ester <=> Enoylpimeloyl-[acp] methyl ester + H2O (R10121, EC 4.2.1.59). Catalysed by 3-hydroxyacyl-[acyl-carrier-protein] dehydratase: fabZ.
9) Enoylpimeloyl-[acp] methyl ester => Pimeloyl-[acyl-carrier protein] methyl ester. Reaction R10122. No gene is listed for this step.
10) Pimeloyl-[acyl-carrier protein] methyl ester => Pimeloyl-[acyl-carrier protein]. Pimeloyl-[acyl-carrier protein] methyl ester + H2O <=> Pimeloyl-[acyl-carrier protein] + Methanol (R09725, EC 3.1.1.85). Catalysed by pimeloyl-[acyl-carrier protein] methyl ester esterase: I635_19830.

Thiamine biosynthesis, prokaryotes, AIR (+ DXP/tyrosine) => TMP/TPP (module M00127, partly present):
1) Sulfur-carrier protein => Adenylyl-[sulfur-carrier protein]. Sulfur-carrier protein + ATP <=> Adenylyl-[sulfur-carrier protein] + Diphosphate (R07459, EC 2.7.7.73). Catalysed by sulfur carrier protein ThiS adenylyltransferase: I635_00650.
2) Adenylyl-[sulfur-carrier protein] => Thiocarboxy-[sulfur-carrier protein]. Reaction R07461. No gene is listed for this step.
3) New starting compound: L-Tyrosine => Iminoglycine. L-Tyrosine + S-Adenosyl-L-methionine + Reduced acceptor <=> Iminoglycine + 4-Cresol + 5'-Deoxyadenosine + L-Methionine + Acceptor (R10246, EC 4.1.99.19). Catalysed by 2-iminoacetate synthase: thiH (I635_00635).
4) 1-Deoxy-D-xylulose 5-phosphate + Iminoglycine + Thiocarboxy-[sulfur-carrier protein] => 2-[(2R,5Z)-2-Carboxy-4-methylthiazol-5(2H)-ylidene]ethyl phosphate. 1-Deoxy-D-xylulose 5-phosphate + Iminoglycine + Thiocarboxy-[sulfur-carrier protein] <=> 2-[(2R,5Z)-2-Carboxy-4-methylthiazol-5(2H)-ylidene]ethyl phosphate + Sulfur-carrier protein + 2 H2O (R10247, EC 2.8.1.10). Catalysed by thiazole synthase: thiG (I635_00640).
5) 2-[(2R,5Z)-2-Carboxy-4-methylthiazol-5(2H)-ylidene]ethyl phosphate => 2-(2-Carboxy-4-methylthiazol-5-yl)ethyl phosphate. Reaction R09977. No gene is listed for this step.
6) New starting compound: Aminoimidazole ribotide => 4-Amino-2-methyl-5-(phosphooxymethyl)pyrimidine. Aminoimidazole ribotide + S-Adenosyl-L-methionine <=> 4-Amino-2-methyl-5-(phosphooxymethyl)pyrimidine + 5'-Deoxyadenosine + L-Methionine + Formate + CO (R03472, EC 4.1.99.17). Catalysed by phosphomethylpyrimidine synthase: I635_00660.
7) 4-Amino-2-methyl-5-(phosphooxymethyl)pyrimidine => 4-Amino-5-hydroxymethyl-2-methylpyrimidine diphosphate. ATP + 4-Amino-2-methyl-5-(phosphooxymethyl)pyrimidine <=> ADP + 4-Amino-5-hydroxymethyl-2-methylpyrimidine diphosphate (R04509, EC 2.7.4.7). Catalysed by hydroxymethylpyrimidine kinase / phosphomethylpyrimidine kinase / thiamine-phosphate diphosphorylase: I635_00655.
8) 4-Amino-5-hydroxymethyl-2-methylpyrimidine diphosphate + 2-(2-Carboxy-4-methylthiazol-5-yl)ethyl phosphate => Thiamin monophosphate. 4-Amino-5-hydroxymethyl-2-methylpyrimidine diphosphate + 2-(2-Carboxy-4-methylthiazol-5-yl)ethyl phosphate <=> Thiamin monophosphate + Diphosphate + CO2 (R10712, EC 2.5.1.3). Catalysed by hydroxymethylpyrimidine kinase / phosphomethylpyrimidine kinase / thiamine-phosphate diphosphorylase: I635_00655.
9) Thiamin monophosphate => Thiamin diphosphate. ATP + Thiamin monophosphate <=> ADP + Thiamin diphosphate (R00617, EC 2.7.4.16). Catalysed by thiamine-monophosphate kinase: I635_13305.

De novo pyrimidine biosynthesis, glutamine (+ PRPP) => UMP (module M00051, partly present):
1) L-Glutamine => Carbamoyl phosphate. 2 ATP + L-Glutamine + HCO3- + H2O <=> 2 ADP + Orthophosphate + L-Glutamate + Carbamoyl phosphate (R00575, EC 6.3.5.5). Catalysed by carbamoyl-phosphate synthase large subunit: carB (I635_07525); carbamoyl-phosphate synthase small subunit: I635_07520.
2) Carbamoyl phosphate => N-Carbamoyl-L-aspartate. Carbamoyl phosphate + L-Aspartate <=> Orthophosphate + N-Carbamoyl-L-aspartate (R01397, EC 2.1.3.2). Catalysed by aspartate carbamoyltransferase catalytic subunit: I635_02190.
3) N-Carbamoyl-L-aspartate => (S)-Dihydroorotate. (S)-Dihydroorotate + H2O <=> N-Carbamoyl-L-aspartate (R01993, EC 3.5.2.3). Catalysed by dihydroorotase: I635_18600.
4) (S)-Dihydroorotate => Orotate. (S)-Dihydroorotate + Quinone <=> Orotate + Hydroquinone (R01868, EC 1.3.5.2). Catalysed by dihydroorotate dehydrogenase: I635_10745.
5) Orotate + 5-Phospho-alpha-D-ribose 1-diphosphate => Orotidine 5'-phosphate. Orotidine 5'-phosphate + Diphosphate <=> Orotate + 5-Phospho-alpha-D-ribose 1-diphosphate (R01870, EC 2.4.2.10). Catalysed by orotate phosphoribosyltransferase: pyrE (I635_20095).
6) Orotidine 5'-phosphate => UMP. Orotidine 5'-phosphate <=> UMP + CO2 (R00965, EC 4.1.1.23). Catalysed by orotidine-5'-phosphate decarboxylase: I635_11090.

NAD biosynthesis, tryptophan => quinolinate => NAD (module M00912, partly present):
1) L-Tryptophan => L-Formylkynurenine. L-Tryptophan + Oxygen <=> L-Formylkynurenine (R00678, EC 1.13.11.11). Catalysed by tryptophan 2,3-dioxygenase: I635_05565.
2) L-Formylkynurenine => L-Kynurenine. Reaction R01959. No gene is listed for this step.
3) L-Kynurenine => 3-Hydroxy-L-kynurenine. Reaction R01960. No gene is listed for this step.
4) 3-Hydroxy-L-kynurenine => 3-Hydroxyanthranilate. 3-Hydroxy-L-kynurenine + H2O <=> 3-Hydroxyanthranilate + L-Alanine (R02668, EC 3.7.1.3). Catalysed by kynureninase: I635_08490.
5) 3-Hydroxyanthranilate => 2-Amino-3-carboxymuconate semialdehyde. Reaction R02665. No gene is listed for this step.
6) 2-Amino-3-carboxymuconate semialdehyde => Quinolinate. Quinolinate + H2O <=> 2-Amino-3-carboxymuconate semialdehyde (R04293). Non-enzymatic.
7) Quinolinate => Nicotinate D-ribonucleotide. Reaction R03348 (I635_14985), as in step 3 of module M00115.
8) Nicotinate D-ribonucleotide => Deamino-NAD+. Reaction R03005 (I635_09755), as in step 4 of module M00115.
9) Deamino-NAD+ => NAD+. Reaction R00189 (nadE), as in step 5 of module M00115.

Pantothenate biosynthesis, valine/L-aspartate => pantothenate (module M00119, partly present):
1) L-Valine <=> 3-Methyl-2-oxobutanoic acid. L-Valine + 2-Oxoglutarate <=> 3-Methyl-2-oxobutanoic acid + L-Glutamate (R01214, EC 2.6.1.42). Catalysed by branched-chain amino acid aminotransferase: I635_01980.
2) 3-Methyl-2-oxobutanoic acid => 2-Dehydropantoate. 5,10-Methylenetetrahydrofolate + 3-Methyl-2-oxobutanoic acid + H2O <=> Tetrahydrofolate + 2-Dehydropantoate (R01226, EC 2.1.2.11). Catalysed by 3-methyl-2-oxobutanoate hydroxymethyltransferase: panB (I635_18380).
3) 2-Dehydropantoate => (R)-Pantoate. (R)-Pantoate + NADP+ <=> 2-Dehydropantoate + NADPH + H+ (R02472, EC 1.1.1.169). Catalysed by 2-dehydropantoate 2-reductase: I635_06320, I635_06985.
4) New starting compound: L-Aspartate => beta-Alanine. Reaction R00489. No gene is listed for this step.
5) (R)-Pantoate + beta-Alanine => Pantothenate. ATP + (R)-Pantoate + beta-Alanine <=> AMP + Diphosphate + Pantothenate (R02473, EC 6.3.2.1). Catalysed by pantoate--beta-alanine ligase: I635_18385.

C1-unit interconversion, prokaryotes (module M00140, partly present):
1) Tetrahydrofolate => 5,10-Methylenetetrahydrofolate. 5,10-Methylenetetrahydrofolate + Glycine + H2O <=> Tetrahydrofolate + L-Serine (R00945, EC 2.1.2.1). Catalysed by glycine hydroxymethyltransferase: glyA (I635_13340).
2) 5,10-Methylenetetrahydrofolate <=> 5,10-Methenyltetrahydrofolate. 5,10-Methylenetetrahydrofolate + NADP+ <=> 5,10-Methenyltetrahydrofolate + NADPH (R01220, EC 1.5.1.5). Catalysed by methylenetetrahydrofolate dehydrogenase (NADP+) / methenyltetrahydrofolate cyclohydrolase: I635_13640.
3) 5,10-Methenyltetrahydrofolate <=> 10-Formyltetrahydrofolate. 5,10-Methenyltetrahydrofolate + H2O <=> 10-Formyltetrahydrofolate + H+ (R01655, EC 3.5.4.9). Catalysed by methylenetetrahydrofolate dehydrogenase (NADP+) / methenyltetrahydrofolate cyclohydrolase: I635_13640.
4) 10-Formyltetrahydrofolate => Tetrahydrofolate. Reaction R00943. No gene is listed for this step.

Further reactions:
* Hydrogenobyrinate a,c diamide => Cob(II)yrinate a,c diamide. Hydrogenobyrinate a,c diamide + Cobalt ion + ATP + H2O <=> Cob(II)yrinate a,c diamide + Orthophosphate + ADP + H+ (R05227, EC 6.6.1.2). Catalysed by cobaltochelatase CobS: I635_06130, I635_14645.
* Demethylmenaquinol => Menaquinol. Demethylmenaquinol + S-Adenosyl-L-methionine <=> Menaquinol + S-Adenosyl-L-homocysteine (R09736, EC 2.1.1.163). Catalysed by demethylmenaquinone methyltransferase / 2-methoxy-6-polyprenyl-1,4-benzoquinol methylase: I635_18090.
* Cob(II)yrinate a,c diamide => Adenosyl cobyrinate a,c diamide. 2 ATP + 2 Cob(II)yrinate a,c diamide + [Reduced NADPH---hemoprotein reductase] <=> 2 Triphosphate + 2 Adenosyl cobyrinate a,c diamide + [Oxidized NADPH---hemoprotein reductase] (R12184, EC 2.5.1.17). Catalysed by cob(I)alamin adenosyltransferase: I635_08335.
* Adenosyl cobyrinate hexaamide => Adenosyl cobinamide. ATP + Adenosyl cobyrinate hexaamide + (R)-1-Aminopropan-2-ol <=> ADP + Orthophosphate + Adenosyl cobinamide (R07302, EC 6.3.1.10). Catalysed by adenosylcobinamide-phosphate synthase: I635_15700.
* Adenosyl cobyrinate hexaamide => Adenosyl cobinamide phosphate. Adenosyl cobyrinate hexaamide + D-1-Aminopropan-2-ol O-phosphate + ATP <=> Adenosyl cobinamide phosphate + ADP + Orthophosphate (R06529, EC 6.3.1.10). Catalysed by adenosylcobinamide-phosphate synthase: I635_15700.
* Coproporphyrin III => Fe-coproporphyrin III. Fe-coproporphyrin III + 2 H+ <=> Coproporphyrin III + Fe2+ (R11329, EC 4.99.1.9). Catalysed by protoporphyrin/coproporphyrin ferrochelatase: I635_18750.
* D-Fructose 6-phosphate => D-Mannose 6-phosphate. D-Mannose 6-phosphate <=> D-Fructose 6-phosphate (R00772, EC 5.3.1.8). Catalysed by mannose-6-phosphate isomerase: I635_08175.
* D-Glucose 1-phosphate => UDP-glucose. UTP + D-Glucose 1-phosphate <=> Diphosphate + UDP-glucose (R00289, EC 2.7.7.9). Catalysed by UTP--glucose-1-phosphate uridylyltransferase: I635_04700.
* UDP-glucose => UDP-glucuronate. UDP-glucose + H2O + 2 NAD+ <=> UDP-glucuronate + 2 NADH + 2 H+ (R00286, EC 1.1.1.22). Catalysed by UDPglucose 6-dehydrogenase: I635_17595.
* Thiamin monophosphate => Thiamine. Thiamin monophosphate + H2O <=> Thiamine + Orthophosphate (R02135, EC 3.1.3.1). Catalysed by alkaline phosphatase: I635_13920.
* 3-Aminopropanal => beta-Alanine. 3-Aminopropanal + NAD+ + H2O <=> beta-Alanine + NADH + H+ (R00904, EC 1.2.1.3). Catalysed by aldehyde dehydrogenase (NAD+): I635_02675.
* 8-Amino-7-(carboxyamino)nonanoate => Dethiobiotin. 8-Amino-7-(carboxyamino)nonanoate + ATP <=> Dethiobiotin + ADP + Orthophosphate (R12934, EC 6.3.3.3). Catalysed by dethiobiotin synthetase: I635_07170.
* Chorismate => 4-Amino-4-deoxychorismate. Chorismate + L-Glutamine <=> 4-Amino-4-deoxychorismate + L-Glutamate (R01716, EC 2.6.1.85). Catalysed by para-aminobenzoate synthetase component II: I635_02260; para-aminobenzoate synthetase component I: I635_10610.
* 4-Amino-4-deoxychorismate => 4-Aminobenzoate. 4-Amino-4-deoxychorismate <=> 4-Aminobenzoate + Pyruvate (R05553, EC 4.1.3.38). Catalysed by 4-amino-4-deoxychorismate lyase: I635_09100.
* Phylloquinone => Phylloquinol. Phylloquinone + NADH + H+ <=> Phylloquinol + NAD+ (R03816, EC 1.6.5.2). Catalysed by NAD(P)H dehydrogenase (quinone): I635_11225.
* Heme => Heme O. Heme + H2O + trans,trans-Farnesyl diphosphate <=> Heme O + Diphosphate (R07411, EC 2.5.1.141). Catalysed by heme o synthase: I635_19270, I635_19885.
* Heme O => Heme A. Heme O + H2O + 2 Acceptor <=> Heme A + 2 Reduced acceptor (R07412, EC 1.17.99.9). Catalysed by heme a synthase: I635_19890.
* GTP => 7,8-Dihydroneopterin 3'-triphosphate. GTP + H2O <=> 7,8-Dihydroneopterin 3'-triphosphate + Formate (R00424, EC 3.5.4.16). Catalysed by GTP cyclohydrolase IA: folE.
* 4-Methyl-5-(2-phosphooxyethyl)thiazole + 4-Amino-5-hydroxymethyl-2-methylpyrimidine diphosphate => Thiamin monophosphate. 4-Amino-5-hydroxymethyl-2-methylpyrimidine diphosphate + 4-Methyl-5-(2-phosphooxyethyl)thiazole <=> Diphosphate + Thiamin monophosphate (R03223, EC 2.5.1.3). Catalysed by hydroxymethylpyrimidine kinase / phosphomethylpyrimidine kinase / thiamine-phosphate diphosphorylase: I635_00655.
* Menaquinone => Menaquinol. Menaquinone + H+ + NADH <=> Menaquinol + NAD+ (R02964, EC 1.6.5.2). Catalysed by NAD(P)H dehydrogenase (quinone): I635_11225.
* NAD+ => NADP+. ATP + NAD+ <=> ADP + NADP+ (R00104, EC 2.7.1.23). Catalysed by NAD+ kinase: I635_07435.
* Dihydrofolate <=> Folate. Dihydrofolate + NAD+ <=> Folate + NADH + H+ (R02235, EC 1.5.1.3). Catalysed by dihydrofolate reductase: I635_02945.
* Folate => Tetrahydrofolate. Tetrahydrofolate + 2 NAD+ <=> Folate + 2 NADH + 2 H+ (R00937, EC 1.5.1.3). Catalysed by dihydrofolate reductase: I635_02945.
* Tetrahydrofolate <=> THF-L-glutamate. ATP + Tetrahydrofolate + L-Glutamate <=> ADP + Orthophosphate + THF-L-glutamate (R00942, EC 6.3.2.17). Catalysed by dihydrofolate synthase / folylpolyglutamate synthase: I635_12630.
* Folate => Tetrahydrofolate. Tetrahydrofolate + 2 NADP+ <=> Folate + 2 NADPH + 2 H+ (R00940, EC 1.5.1.3). Catalysed by dihydrofolate reductase: I635_02945.
* Dihydrofolate <=> Folate. Dihydrofolate + NADP+ <=> Folate + NADPH + H+ (R02236, EC 1.5.1.3). Catalysed by dihydrofolate reductase: I635_02945.
* UDP-glucuronate <=> UDP-D-galacturonate (R01385, EC 5.1.3.6). Catalysed by UDP-glucuronate 4-epimerase: I635_13950.
* 4-Amino-5-hydroxymethyl-2-methylpyrimidine => 4-Amino-2-methyl-5-(phosphooxymethyl)pyrimidine. ATP + 4-Amino-5-hydroxymethyl-2-methylpyrimidine <=> ADP + 4-Amino-2-methyl-5-(phosphooxymethyl)pyrimidine (R03471, EC 2.7.1.49). Catalysed by hydroxymethylpyrimidine kinase / phosphomethylpyrimidine kinase / thiamine-phosphate diphosphorylase: I635_00655.
* Enzyme N6-(dihydrolipoyl)lysine <=> Enzyme N6-(lipoyl)lysine. Enzyme N6-(dihydrolipoyl)lysine + NAD+ <=> Enzyme N6-(lipoyl)lysine + NADH + H+ (R07618, EC 1.8.1.4). Catalysed by dihydrolipoyl dehydrogenase: I635_05965, I635_14950.
* L-Methionine => S-Adenosyl-L-methionine. Orthophosphate + Diphosphate + S-Adenosyl-L-methionine <=> ATP + L-Methionine + H2O (R00177, EC 2.5.1.6). Catalysed by S-adenosylmethionine synthetase: I635_04025.
* Cob(I)alamin => Cobamide coenzyme. ATP + Cob(I)alamin <=> Triphosphate + Cobamide coenzyme (R01492, EC 2.5.1.17). Catalysed by cob(I)alamin adenosyltransferase: I635_08335.
* Biopterin => Tetrahydrobiopterin. Tetrahydrobiopterin + 2 NADP+ <=> Biopterin + 2 NADPH + 2 H+ (R01812, EC 1.5.1.33). Catalysed by pteridine reductase: I635_08145.
* 3-(4-Hydroxyphenyl)pyruvate => Homogentisate. 3-(4-Hydroxyphenyl)pyruvate + Oxygen <=> Homogentisate + CO2 (R02521, EC 1.13.11.27). Catalysed by 4-hydroxyphenylpyruvate dioxygenase: I635_07890.
* L-Cysteine => [Enzyme]-S-sulfanylcysteine. [Enzyme]-cysteine + L-Cysteine <=> [Enzyme]-S-sulfanylcysteine + L-Alanine (R07460, EC 2.8.1.7). Catalysed by cysteine desulfurase: I635_13785.
* Biopterin => 7,8-Dihydrobiopterin. 7,8-Dihydrobiopterin + NADP+ <=> Biopterin + NADPH + H+ (R12644, EC 1.5.1.33). Catalysed by pteridine reductase: I635_08145.
* 7,8-Dihydrobiopterin => Tetrahydrobiopterin. Tetrahydrobiopterin + NADP+ <=> 7,8-Dihydrobiopterin + NADPH + H+ (R11765, EC 1.5.1.3, 1.5.1.33). Catalysed by dihydrofolate reductase: I635_02945; pteridine reductase: I635_08145.
* THF-polyglutamate <=> THF-polyglutamate. ATP + THF-polyglutamate(n) + L-Glutamate <=> ADP + Orthophosphate + THF-polyglutamate(n+1) (R04241, EC 6.3.2.17). Catalysed by dihydrofolate synthase / folylpolyglutamate synthase: I635_12630.

Modules complete in this genome:
* Riboflavin biosynthesis, plants and bacteria, GTP => riboflavin/FMN/FAD (M00125)
* Tetrahydrofolate biosynthesis, GTP => THF (M00126)
* Adenine ribonucleotide biosynthesis, IMP => ADP,ATP (M00049)
* Pyrimidine ribonucleotide biosynthesis, UMP => UDP/UTP,CDP/CTP (M00052)
* NAD biosynthesis, aspartate => quinolinate => NAD (M00115)
* Ubiquinone biosynthesis, prokaryotes, chorismate (+ polyprenyl-PP) => ubiquinol (M00117)
* Glutathione biosynthesis, glutamate => glutathione (M00118)
* Coenzyme A biosynthesis, pantothenate => CoA (M00120)
* Heme biosynthesis, plants and bacteria, glutamate => heme (M00121)
* Biotin biosynthesis, pimeloyl-ACP/CoA => biotin (M00123)
* Pyridoxal phosphate biosynthesis, erythrose-4P => pyridoxal-P (M00124)
* Siroheme biosynthesis, glutamyl-tRNA => siroheme (M00846)
* Lipoic acid biosynthesis, plants and bacteria, octanoyl-ACP => dihydrolipoyl-E2/H (M00881)
* Molybdenum cofactor biosynthesis, GTP => molybdenum cofactor (M00880)
